Glycolysis / Gluconeogenesis - Actinomyces sp. zg-332
KEGG pathway actm00010
Organism: Actinomyces sp. zg-332 (Prokaryotes > Bacteria > Actinomycetota > Actinomyces)
Projected from a reference pathway through KEGG orthologs, so not all of it need apply to this organism.
Class: Metabolism > Carbohydrate metabolism

[Glycolysis, core module involving three-carbon compounds (module M00002, complete in this genome)]
(1) Glycerone phosphate <=> D-Glyceraldehyde 3-phosphate. D-Glyceraldehyde 3-phosphate <=> Glycerone phosphate (R01015, EC 5.3.1.1). Catalysed by triosephosphate isomerase (TIM): HCQ94_03970.
(2) D-Glyceraldehyde 3-phosphate <=> 3-Phospho-D-glyceroyl phosphate. D-Glyceraldehyde 3-phosphate + Orthophosphate + NAD+ <=> 3-Phospho-D-glyceroyl phosphate + NADH + H+ (R01061, EC 1.2.1.12). Catalysed by glyceraldehyde 3-phosphate dehydrogenase (phosphorylating): gap (HCQ94_03980).
(3) 3-Phospho-D-glyceroyl phosphate <=> 3-Phospho-D-glycerate. ATP + 3-Phospho-D-glycerate <=> ADP + 3-Phospho-D-glyceroyl phosphate (R01512, EC 2.7.2.3). Catalysed by phosphoglycerate kinase: HCQ94_03975.
(4) 3-Phospho-D-glycerate <=> 2-Phospho-D-glycerate. 2-Phospho-D-glycerate <=> 3-Phospho-D-glycerate (R01518, EC 5.4.2.11). Catalysed by 2,3-bisphosphoglycerate-dependent phosphoglycerate mutase: HCQ94_00210.
(5) 2-Phospho-D-glycerate <=> Phosphoenolpyruvate. 2-Phospho-D-glycerate <=> Phosphoenolpyruvate + H2O (R00658, EC 4.2.1.11). Catalysed by enolase 1/2/3: eno (HCQ94_00885).
(6) Phosphoenolpyruvate => Pyruvate. ATP + Pyruvate <=> ADP + Phosphoenolpyruvate (R00200, EC 2.7.1.40). Catalysed by pyruvate kinase: pyk (HCQ94_02300).

[Pyruvate oxidation, pyruvate => acetyl-CoA (module M00307, complete in this genome)]
(1) Pyruvate + Thiamin diphosphate => 2-(alpha-Hydroxyethyl)thiamine diphosphate. Pyruvate + Thiamin diphosphate <=> 2-(alpha-Hydroxyethyl)thiamine diphosphate + CO2 (R00014, EC 1.2.4.1). Catalysed by pyruvate dehydrogenase E1 component: aceE (HCQ94_03905).
(2) 2-(alpha-Hydroxyethyl)thiamine diphosphate + Enzyme N6-(lipoyl)lysine <=> [Dihydrolipoyllysine-residue acetyltransferase] S-acetyldihydrolipoyllysine + Thiamin diphosphate (R03270, EC 1.2.4.1). Catalysed by pyruvate dehydrogenase E1 component: aceE.
(3) [Dihydrolipoyllysine-residue acetyltransferase] S-acetyldihydrolipoyllysine <=> Acetyl-CoA + Enzyme N6-(dihydrolipoyl)lysine. Acetyl-CoA + Enzyme N6-(dihydrolipoyl)lysine <=> CoA + [Dihydrolipoyllysine-residue acetyltransferase] S-acetyldihydrolipoyllysine (R02569, EC 2.3.1.12). Catalysed by pyruvate dehydrogenase E2 component (dihydrolipoyllysine-residue acetyltransferase): sucB (HCQ94_04110).
  Alternative to steps 1-3: Pyruvate => Acetyl-CoA. Pyruvate + CoA + NAD+ <=> Acetyl-CoA + CO2 + NADH + H+ (R00209, EC 1.2.1.104). Catalysed by pyruvate dehydrogenase E1 component: aceE; dihydrolipoyl dehydrogenase: lpdA (HCQ94_04105); pyruvate dehydrogenase E2 component (dihydrolipoyllysine-residue acetyltransferase): sucB.
(4) Enzyme N6-(dihydrolipoyl)lysine <=> Enzyme N6-(lipoyl)lysine. Enzyme N6-(dihydrolipoyl)lysine + NAD+ <=> Enzyme N6-(lipoyl)lysine + NADH + H+ (R07618, EC 1.8.1.4). Catalysed by dihydrolipoyl dehydrogenase: lpdA.

[Glycolysis (Embden-Meyerhof pathway), glucose => pyruvate (module M00001, partly present)]
(1) alpha-D-Glucose => alpha-D-Glucose 6-phosphate. ATP + alpha-D-Glucose <=> ADP + alpha-D-Glucose 6-phosphate (R01786, EC 2.7.1.2). Catalysed by glucokinase: HCQ94_02765.
(2) alpha-D-Glucose 6-phosphate <=> D-Fructose 6-phosphate (R13199, EC 5.3.1.9). Catalysed by glucose-6-phosphate isomerase: HCQ94_03765.
(3) D-Fructose 6-phosphate => D-Fructose 1,6-bisphosphate. Reaction R00756 or R05805. No gene is listed for this step.
(4) D-Fructose 1,6-bisphosphate <=> Glycerone phosphate + D-Glyceraldehyde 3-phosphate (R01068, EC 4.1.2.13). Catalysed by fructose-bisphosphate aldolase, class II: HCQ94_00520, fbaA (HCQ94_05315).
(5) Glycerone phosphate <=> D-Glyceraldehyde 3-phosphate. Reaction R01015 (HCQ94_03970), as in step 1 of module M00002.
(6) D-Glyceraldehyde 3-phosphate <=> 3-Phospho-D-glyceroyl phosphate. Reaction R01061 (gap), as in step 2 of module M00002.
(7) 3-Phospho-D-glyceroyl phosphate <=> 3-Phospho-D-glycerate. Reaction R01512 (HCQ94_03975), as in step 3 of module M00002.
(8) 3-Phospho-D-glycerate <=> 2-Phospho-D-glycerate. Reaction R01518 (HCQ94_00210), as in step 4 of module M00002.
(9) 2-Phospho-D-glycerate <=> Phosphoenolpyruvate. Reaction R00658 (eno), as in step 5 of module M00002.
(10) Phosphoenolpyruvate => Pyruvate. Reaction R00200 (pyk), as in step 6 of module M00002.

[Gluconeogenesis, oxaloacetate => fructose-6P (module M00003, partly present)]
(1) Oxaloacetate => Phosphoenolpyruvate. GTP + Oxaloacetate <=> GDP + Phosphoenolpyruvate + CO2 (R00431, EC 4.1.1.32). Catalysed by phosphoenolpyruvate carboxykinase (GTP): HCQ94_00215. Alternatively: ITP + Oxaloacetate <=> IDP + Phosphoenolpyruvate + CO2 (R00726, EC 4.1.1.32). Catalysed by phosphoenolpyruvate carboxykinase (GTP): HCQ94_00215.
(2) Phosphoenolpyruvate <=> 2-Phospho-D-glycerate. Reaction R00658 (eno), as in step 5 of module M00002.
(3) 2-Phospho-D-glycerate <=> 3-Phospho-D-glycerate. Reaction R01518 (HCQ94_00210), as in step 4 of module M00002.
(4) 3-Phospho-D-glycerate <=> 3-Phospho-D-glyceroyl phosphate. Reaction R01512 (HCQ94_03975), as in step 3 of module M00002.
(5) 3-Phospho-D-glyceroyl phosphate <=> D-Glyceraldehyde 3-phosphate. Reaction R01061 (gap), as in step 2 of module M00002.
(6) D-Glyceraldehyde 3-phosphate <=> Glycerone phosphate. Reaction R01015 (HCQ94_03970), as in step 1 of module M00002.
(7) Glycerone phosphate + D-Glyceraldehyde 3-phosphate <=> D-Fructose 1,6-bisphosphate. Reaction R01068 (HCQ94_00520, fbaA), as in step 4 of module M00001.
(8) D-Fructose 1,6-bisphosphate => D-Fructose 6-phosphate. Reaction R00762. No gene is listed for this step.

[Further reactions]
  beta-D-Glucose => beta-D-Glucose 6-phosphate. ATP + beta-D-Glucose <=> ADP + beta-D-Glucose 6-phosphate (R01600, EC 2.7.1.2). Catalysed by glucokinase: HCQ94_02765.
  alpha-D-Glucose 6-phosphate <=> beta-D-Glucose 6-phosphate (R02739, EC 5.3.1.9). Catalysed by glucose-6-phosphate isomerase: HCQ94_03765.
  alpha-D-Glucose 6-phosphate <=> beta-D-Fructose 6-phosphate (R02740, EC 5.3.1.9). Catalysed by glucose-6-phosphate isomerase: HCQ94_03765.
  D-Fructose 6-phosphate <=> D-Fructose 1,6-bisphosphate. Diphosphate + D-Fructose 6-phosphate <=> Orthophosphate + D-Fructose 1,6-bisphosphate (R00764, EC 2.7.1.90). Catalysed by diphosphate-dependent phosphofructokinase: HCQ94_02775.
  Pyruvate <=> Phosphoenolpyruvate. ATP + Pyruvate + Orthophosphate <=> AMP + Phosphoenolpyruvate + Diphosphate (R00206, EC 2.7.9.1). Catalysed by pyruvate, orthophosphate dikinase: ppdK (HCQ94_00340).
  Ethanol <=> Acetaldehyde. Ethanol + NADP+ <=> Acetaldehyde + NADPH + H+ (R00746, EC 1.1.1.2). Catalysed by alcohol dehydrogenase (NADP+): HCQ94_05955.
  D-Glucose 1-phosphate <=> alpha-D-Glucose 6-phosphate (R00959, EC 5.4.2.2). Catalysed by phosphoglucomutase: HCQ94_05820.

[Modules complete in this genome]
  Glycolysis, core module involving three-carbon compounds (M00002)
  Pyruvate oxidation, pyruvate => acetyl-CoA (M00307)
